544581.4 (emmamglass/ProbioticsAndWomensHealth): Drug metabolism - other enzymes
Organism: Actinomyces johnsonii
10 reactions and 14 genes.
The model file names no subsystems; reactions are grouped by the subsystem or pathway that their identifiers have in BiGG, VMH, KEGG or MetaCyc, so a group may be only a fragment of its pathway.
The model names genes by KEGG entries, such as aos:AXE84_11415. These are probably homologs, not this organism's own genes.

1. 5'-deoxy-5-fluorocytidine aminohydrolase, EC 3.5.4.5
   5'-Deoxy-5-fluorocytidine + H2O + H+ <-> Doxifluridine + NH3  (cytosol)
   Genes: aos:AXE84_11415 or ane:AN27039_0085

2. 5'-deoxy-5-fluorouridine:phosphate deoxy-alpha-D-ribosyltransferase, EC 2.4.2.4
   5-FU + 5-Deoxyribose-1-phosphate -> Phosphate + Doxifluridine  (cytosol)
   Genes: ane:AN27039_0084 or aos:AXE84_01210

3. 5-fluorodeoxyuridine:phosphate deoxy-alpha-D-ribosyltransferase, EC 2.4.2.4
   deoxyribose-1-phosphate + 5-FU -> Floxuridine + Phosphate  (cytosol)
   Genes: ane:AN27039_0084 or aos:AXE84_01210

4. ATP:5-fluorodeoxyuridine 5'-phosphotransferase, EC 2.7.1.21
   Floxuridine + ATP <-> 5-Fluorodeoxyuridine monophosphate + ADP + H+  (cytosol)
   Genes: aos:AXE84_11620

5. 6-Methylthiopurine 5'-Monophosphate Ribonucleotide:Diphosphate Phospho-D-Ribosyltransferase, EC 2.4.2.8
   6-Methylmercaptopurine + PRPP <-> 6-Methylthioinosine-5'-monophosphate + PPi + H+  (cytosol)
   Genes: avc:NCTC10951_02779

6. 6-Thioinosine 5'-Monophosphate:Diphosphate Phospho-D-Ribosyltransferase, EC 2.4.2.8
   Mercaptopurine + PRPP <-> 6-Thioinosine 5'-monophosphate + PPi + H+  (cytosol)
   Genes: avc:NCTC10951_02779

7. 6-thioinosine 5'-monophosphate:NAD+ oxidoreductase, EC 1.1.1.205
   6-Thioinosine 5'-monophosphate + H2O + NAD <-> 6-Thioxanthine 5'-monophosphate + NADH + H+  (cytosol)
   Genes: avc:NCTC10951_00031 or avc:NCTC10951_00033 or pzh:CX676_04330

8. 6-Thioxanthine 5'-Monophosphate:L-Glutamine Amido-Ligase (Amp-Forming), EC 6.3.5.2
   H2O + ATP + L-Glutamine + 6-Thioxanthine 5'-monophosphate <-> 6-Thioguanosine monophosphate + PPi + AMP + L-Glutamate + 3 H+  (cytosol)
   Genes: ane:AN27039_1297 or aos:AXE84_01615 or avc:NCTC10951_02063 or avc:NCTC10951_02093

9. 6-Thioguanosine Monophosphate:Diphosphate Phospho-D-Ribosyltransferase, EC 2.4.2.8
   Thioguanine + PRPP <-> PPi + H+ + 6-Thioguanosine monophosphate  (cytosol)
   Genes: avc:NCTC10951_02779

10. ATP:5-fluorouridine 5'-phosphotransferase, EC 2.7.1.48
   5-Fluorouridine + ATP <-> 5-Fluorouridine monophosphate + ADP + H+  (cytosol)
   Genes: djj:COP05_03410

Genes: avc:NCTC10951_00031, avc:NCTC10951_00033, pzh:CX676_04330, ane:AN27039_1297, aos:AXE84_01615, avc:NCTC10951_02063, avc:NCTC10951_02093, aos:AXE84_11415, ane:AN27039_0085, aos:AXE84_11620, ane:AN27039_0084, aos:AXE84_01210, avc:NCTC10951_02779, djj:COP05_03410